A KEGG organism pathway
Organism: Escherichia coli O157:H7 TW14359 (EHEC) (Prokaryotes > Bacteria > Enterobacteria > Escherichia)
The steps and any description are KEGG's general ones. This genome's genes are matched to them by orthology.

Reactions
Cyclohexane-1-carboxylate => trans-4-Hydroxycyclohexanecarboxylate. Cyclohexane-1-carboxylate + 2 Reduced ferredoxin + Oxygen + 2 H+ <=> trans-4-Hydroxycyclohexanecarboxylate + 2 Oxidized ferredoxin + H2O (R13327, EC 1.14.15.40). Catalysed by 3-phenylpropionate/trans-cinnamate dioxygenase ferredoxin reductase component: hcaD (ECSP_3486); ferredoxin, 2Fe-2S: fdx (ECSP_3469).
2-Hydroxy-2,4-pentadienoate => 4-Hydroxy-2-oxopentanoate. 2-Hydroxy-2,4-pentadienoate + H2O <=> 4-Hydroxy-2-oxopentanoate (R02601, EC 4.2.1.80). Catalysed by 2-keto-4-pentenoate hydratase: mhpD (ECSP_0414).
4-Hydroxy-2-oxopentanoate => Acetaldehyde + Pyruvate. Acetaldehyde + Pyruvate <=> 4-Hydroxy-2-oxopentanoate (R00750, EC 4.1.3.39). Catalysed by 4-hydroxy 2-oxovalerate aldolase: mhpE (ECSP_0416).
Acetaldehyde <=> Acetyl-CoA. Acetaldehyde + CoA + NAD+ <=> Acetyl-CoA + NADH + H+ (R00228, EC 1.2.1.10). Catalysed by acetaldehyde dehydrogenase: mhpF (ECSP_0415).
2-Hydroxymuconate <=> gamma-Oxalocrotonate (R03966, EC 5.3.2.6). Catalysed by 4-oxalocrotonate tautomerase: ydcE (ECSP_1944).
3-Oxoadipyl-CoA => Succinyl-CoA + Acetyl-CoA. Succinyl-CoA + Acetyl-CoA <=> CoA + 3-Oxoadipyl-CoA (R00829, EC 2.3.1.16). Catalysed by acetyl-CoA acyltransferase: fadI (ECSP_3216), fadA (ECSP_4898).
3-Hydroxypimeloyl-CoA => 3-Oxopimeloyl-CoA. 3-Hydroxypimeloyl-CoA + NAD+ <=> 3-Oxopimeloyl-CoA + NADH + H+ (R05305, EC 1.1.1.35). Catalysed by 3-hydroxyacyl-CoA dehydrogenase / enoyl-CoA hydratase / 3-hydroxybutyryl-CoA epimerase: ECSP_3215; 3-hydroxyacyl-CoA dehydrogenase / enoyl-CoA hydratase / 3-hydroxybutyryl-CoA epimerase / enoyl-CoA isomerase: fadB (ECSP_4899).
3-Oxopimeloyl-CoA => Glutaryl-CoA. 3-Oxopimeloyl-CoA + CoA <=> Glutaryl-CoA + Acetyl-CoA (R05586, EC 2.3.1.16). Catalysed by acetyl-CoA acyltransferase: fadI, fadA.
Crotonoyl-CoA => (S)-3-Hydroxybutanoyl-CoA. (S)-3-Hydroxybutanoyl-CoA <=> Crotonoyl-CoA + H2O (R03026, EC 4.2.1.17). Catalysed by 3-hydroxyacyl-CoA dehydrogenase / enoyl-CoA hydratase / 3-hydroxybutyryl-CoA epimerase: ECSP_3215; 3-hydroxyacyl-CoA dehydrogenase / enoyl-CoA hydratase / 3-hydroxybutyryl-CoA epimerase / enoyl-CoA isomerase: fadB.
Acetoacetyl-CoA => Acetyl-CoA. 2 Acetyl-CoA <=> CoA + Acetoacetyl-CoA (R00238, EC 2.3.1.16, 2.3.1.9). Catalysed by acetyl-CoA C-acetyltransferase: yqeF (ECSP_3797); acetyl-CoA acyltransferase: fadI, fadA.
3-Hydroxybenzoate => 2,5-Dihydroxybenzoate. 3-Hydroxybenzoate + Oxygen + NADH + H+ <=> 2,5-Dihydroxybenzoate + NAD+ + H2O (R02589, EC 1.14.13.24). Catalysed by 3-hydroxybenzoate 6-monooxygenase: ECSP_3013.

This pathway is Benzoate degradation - Escherichia coli O157:H7 TW14359 (EHEC).
KEGG pathway etw00362
Class: Metabolism > Xenobiotics biodegradation and metabolism
